De Novo Triacylglycerol Biosynthesis TG(18:1(11Z)/20:5(5Z,8Z,11Z,14Z,17Z)/24:1(15Z)) (SMP0075080, PW076096)

Organism: Bos taurus
Category: Metabolic

Reactions and transport:
1. NADH + Dihydroxyacetone phosphate + Hydrogen Ion => NAD + Glycerol 3-phosphate; catalysed by Glycerol-3-phosphate dehydrogenase [NAD(+)], cytoplasmic (GPD1)
2. Glycerol 3-phosphate + cis-Vaccenoyl-CoA => Coenzyme A + LPA(18:1(11Z)/0:0); catalysed by Dihydroxyacetone phosphate acyltransferase (GNPAT)
3. Transport: LPA(18:1(11Z)/0:0) [Mitochondrial Outer Membrane] => LPA(18:1(11Z)/0:0) [Endoplasmic Reticulum Membrane]
4. Eicosapentaenoyl-CoA + LPA(18:1(11Z)/0:0) => Coenzyme A + PA(18:1(11Z)/20:5(5Z,8Z,11Z,14Z,17Z)); catalysed by 1-acyl-sn-glycerol-3-phosphate acyltransferase alpha (AGPAT1)
5. Water + PA(18:1(11Z)/20:5(5Z,8Z,11Z,14Z,17Z)) => DG(18:1(11Z)/20:5(5Z,8Z,11Z,14Z,17Z)/0:0) + Phosphate; catalysed by Lipin 1 (LPIN1)
6. Nervonoyl-CoA + DG(18:1(11Z)/20:5(5Z,8Z,11Z,14Z,17Z)/0:0) => Coenzyme A + TG(18:1(11Z)/20:5(5Z,8Z,11Z,14Z,17Z)/24:1(15Z)); catalysed by Diacylglycerol O-acyltransferase 1 (DGAT1)

Linked pathways:
Glycolysis via Dihydroxyacetone phosphate

Proteins:
Glycerol-3-phosphate dehydrogenase [NAD(+)], cytoplasmic (GPD1, Q5EA88); Dihydroxyacetone phosphate acyltransferase (GNPAT, A4IF87); Lipin 1 (LPIN1, E1BPE8); Diacylglycerol O-acyltransferase 1 (DGAT1, Q8MK44); 1-acyl-sn-glycerol-3-phosphate acyltransferase alpha (AGPAT1, Q95JH2)

Metabolites:
Coenzyme A; DG(18:1(11Z)/20:5(5Z,8Z,11Z,14Z,17Z)/0:0); Dihydroxyacetone phosphate; Eicosapentaenoyl-CoA; Glycerol 3-phosphate; Hydrogen Ion; LPA(18:1(11Z)/0:0); NAD; NADH; Nervonoyl-CoA; PA(18:1(11Z)/20:5(5Z,8Z,11Z,14Z,17Z)); Phosphate; TG(18:1(11Z)/20:5(5Z,8Z,11Z,14Z,17Z)/24:1(15Z)); Water; cis-Vaccenoyl-CoA

Summary:
A triglyceride (TG, triacylglycerol, TAG, or triacylglyceride) is an ester derived from glycerol and three fatty acids. Triglycerides are the main constituents of body fat in humans and other animals, as well as vegetable fat. They are also present in the blood to enable the bidirectional transference of adipose fat and blood glucose from the liver, and are a major component of human skin oils (Wikipedia). De novo biosynthesis of triglycerides is also known as the phosphatidic acid pathway, and it is mainly associated with the liver and adipose tissue. All membrane-localized enzymes are coloured dark green in the image. First, dihydroxyacetone phosphate (or glycerone phosphate) from glycolysis is used by the cytosolic enzyme glycerol-3-phosphate dehydrogenase [NAD(+)] to synthesize sn-glycerol 3-phosphate. Second, the mitochondrial outer membrane enzyme glycerol-3-phosphate acyltransferase esterifies an acyl-group to the sn-1 position of sn-glycerol 3-phosphate to form 1-acyl-sn-glycerol 3-phosphate (lysophosphatidic acid or LPA). The next three steps are localized to the endoplasmic reticulum membrane. The enzyme 1-acyl-sn-glycerol-3-phosphate acyltransferase converts LPA into phosphatidic acid (1,2-diacyl-sn-glycerol 3-phosphate) by esterifying an acyl-group to the sn-2 position of the glycerol backbone. Next, magnesium-dependent phosphatidate phosphatase catalyzes the conversion of phosphatidic acid into diacylglycerol. Last, the enzyme diacylglycerol O-acyltransferase synthesizes triacylglycerol from diacylglycerol and a fatty acyl-CoA.